One subsystem of azospira_genomic (mishakula-group/community_sampling), a genome-scale metabolic model of an organism or community that the file does not name: 22 reactions and 4 genes.
The model file names no subsystems; reactions are grouped by the subsystem or pathway that their identifiers have in BiGG, VMH, KEGG or MetaCyc, so a group may be only a fragment of its pathway.

- H2O0 [oryzae_c] + NADP0 [oryzae_c] + 2,5-Dioxopentanoate0 [oryzae_c] + 0.01 oryzae_rxn00196_oryzae_c0_oryzae_c upper bound [fraction_reaction] <-> 2 H+0 [oryzae_c] + 2-Oxoglutarate0 [oryzae_c] + NADPH0 [oryzae_c] + 0.01 oryzae_rxn00196_oryzae_c0_oryzae_c lower bound [fraction_reaction]. 2,5-dioxopentanoate:NADP+ 5-oxidoreductase (EC 1.2.1.3, 1.1.1.70), encoded by oryzae_NC_016616_1_104461_103052 or oryzae_NC_016616_1_1524762_1526264 or oryzae_NC_016616_1_445448_444015. KEGG R00264; MetaNetX MNXR106443.
- 2 H+0 [oryzae_c] + NADH0 [oryzae_c] + beta-Alanine0 [oryzae_c] + 0.01 oryzae_ALDD22x_oryzae_c upper bound [fraction_reaction] <-> H2O0 [oryzae_c] + NAD0 [oryzae_c] + 3-Aminopropanal0 [oryzae_c] + 0.01 oryzae_ALDD22x_oryzae_c lower bound [fraction_reaction]. 3-aminopropanal:NAD+ oxidoreductase (EC 1.2.1.3, 1.1.1.70), encoded by oryzae_NC_016616_1_104461_103052 or oryzae_NC_016616_1_1524762_1526264 or oryzae_NC_016616_1_445448_444015. KEGG R00904; MetaNetX MNXR95748.
- H2O0 [oryzae_c] + NAD0 [oryzae_c] + Acetaldehyde0 [oryzae_c] + 0.01 oryzae_ALDD2x_oryzae_c upper bound [fraction_reaction] -> 2 H+0 [oryzae_c] + NADH0 [oryzae_c] + Acetate0 [oryzae_c]. Acetaldehyde:NAD+ oxidoreductase (EC 1.2.1.3, 1.1.1.70), encoded by oryzae_NC_016616_1_104461_103052 or oryzae_NC_016616_1_1524762_1526264 or oryzae_NC_016616_1_445448_444015. KEGG R00710; MetaNetX MNXR95749.
- H2O0 [oryzae_c] + NAD0 [oryzae_c] + Indoleacetaldehyde0 [oryzae_c] + 0.01 oryzae_ALDD20x_oryzae_c upper bound [fraction_reaction] <-> 2 H+0 [oryzae_c] + NADH0 [oryzae_c] + Indoleacetate0 [oryzae_c] + 0.01 oryzae_ALDD20x_oryzae_c lower bound [fraction_reaction]. Indole-3-acetaldehyde:NAD+ oxidoreductase (EC 1.2.1.3, 1.1.1.70), encoded by oryzae_NC_016616_1_104461_103052 or oryzae_NC_016616_1_1524762_1526264 or oryzae_NC_016616_1_445448_444015. KEGG R02678; MetaNetX MNXR95744.
- H2O0 [oryzae_c] + NAD0 [oryzae_c] + 2-Propyn-1-al0 [oryzae_c] + 0.01 oryzae_rxn02106_oryzae_c0_oryzae_c upper bound [fraction_reaction] <-> 2 H+0 [oryzae_c] + NADH0 [oryzae_c] + Propynoate0 [oryzae_c] + 0.01 oryzae_rxn02106_oryzae_c0_oryzae_c lower bound [fraction_reaction]. 2-Propyn-1-al:NAD+ oxidoreductase (EC 1.2.1.3, 1.1.1.70), encoded by oryzae_NC_016616_1_104461_103052 or oryzae_NC_016616_1_1524762_1526264 or oryzae_NC_016616_1_445448_444015. KEGG R02940; MetaNetX MNXR107839.
- H2O0 [oryzae_c] + NAD0 [oryzae_c] + 4-Trimethylammoniobutanal0 [oryzae_c] + 0.01 oryzae_rxn02350_oryzae_c0_oryzae_c upper bound [fraction_reaction] <-> 2 H+0 [oryzae_c] + NADH0 [oryzae_c] + gamma-butyrobetaine0 [oryzae_c] + 0.01 oryzae_rxn02350_oryzae_c0_oryzae_c lower bound [fraction_reaction]. 4-Trimethylammoniobutanal:NAD+ 1-oxidoreductase (EC 1.2.1.47), encoded by oryzae_NC_016616_1_104461_103052 or oryzae_NC_016616_1_1524762_1526264 or oryzae_NC_016616_1_445478_444012. KEGG R03283; MetaNetX MNXR108074.
- H2O0 [oryzae_c] + NAD0 [oryzae_c] + Protocatechuatealdehyde0 [oryzae_c] + 0.01 oryzae__34DHALDD_oryzae_c upper bound [fraction_reaction] <-> 2 H+0 [oryzae_c] + NADH0 [oryzae_c] + Homoprotocatechuate0 [oryzae_c] + 0.01 oryzae__34DHALDD_oryzae_c lower bound [fraction_reaction]. 3,4-Dihydroxyphenylacetaldehyde:NAD+ oxidoreductase (EC 1.2.1.29), encoded by oryzae_NC_016616_1_104461_103052 or oryzae_NC_016616_1_1524762_1526264 or oryzae_NC_016616_1_445448_444015. KEGG R03300; MetaNetX MNXR94831.
- H2O0 [oryzae_c] + NAD0 [oryzae_c] + 3-Oxo-2-methylpropanoate0 [oryzae_c] + 0.01 oryzae_rxn02729_oryzae_c0_oryzae_c upper bound [fraction_reaction] <-> 2 H+0 [oryzae_c] + NADH0 [oryzae_c] + Methylmalonate0 [oryzae_c] + 0.01 oryzae_rxn02729_oryzae_c0_oryzae_c lower bound [fraction_reaction]. (S)-Methylmalonate semialdehyde:NAD+ oxidoreductase (EC 1.2.1.3, 1.1.1.70), encoded by oryzae_NC_016616_1_104461_103052 or oryzae_NC_016616_1_1524762_1526264 or oryzae_NC_016616_1_445448_444015.
- H2O0 [oryzae_c] + NAD0 [oryzae_c] + Imidazole acetaldehyde0 [oryzae_c] + 0.01 oryzae_ALDD20x_1_oryzae_c upper bound [fraction_reaction] <-> 2 H+0 [oryzae_c] + NADH0 [oryzae_c] + 4-Imidazoleacetate0 [oryzae_c] + 0.01 oryzae_ALDD20x_1_oryzae_c lower bound [fraction_reaction]. Imidazole acetaldehyde:NAD+ oxidoreductase (EC 1.2.1.3, 1.1.1.70), encoded by oryzae_NC_016616_1_104461_103052 or oryzae_NC_016616_1_1524762_1526264 or oryzae_NC_016616_1_445448_444015. KEGG R04065; MetaNetX MNXR95745.
- H2O0 [oryzae_c] + NAD0 [oryzae_c] + 3alpha,7alpha-Dihydroxy-5betaholestan-26-al0 [oryzae_c] + 0.01 oryzae_rxn03106_oryzae_c0_oryzae_c upper bound [fraction_reaction] <-> 2 H+0 [oryzae_c] + NADH0 [oryzae_c] + 3alpha,7alpha-Dihydroxy-5betaholestanate0 [oryzae_c] + 0.01 oryzae_rxn03106_oryzae_c0_oryzae_c lower bound [fraction_reaction]. 3alpha,7alpha-Dihydroxy-5beta-cholestan-26-al:NAD+ oxidoreductase (EC 1.2.1.3, 1.1.1.70), encoded by oryzae_NC_016616_1_104461_103052 or oryzae_NC_016616_1_1524762_1526264 or oryzae_NC_016616_1_445448_444015. KEGG R04506; MetaNetX MNXR108934.
- H2O0 [oryzae_c] + NAD0 [oryzae_c] + 3,4-Dihydroxymandelaldehyde0 [oryzae_c] + 0.01 oryzae_rxn03335_oryzae_c0_oryzae_c upper bound [fraction_reaction] <-> 2 H+0 [oryzae_c] + NADH0 [oryzae_c] + Dihydroxymandelic acid0 [oryzae_c] + 0.01 oryzae_rxn03335_oryzae_c0_oryzae_c lower bound [fraction_reaction]. 3,4-Dihydroxymandelaldehyde:NAD+ oxidoreductase (EC 1.2.1.3, 1.1.1.70), encoded by oryzae_NC_016616_1_104461_103052 or oryzae_NC_016616_1_1524762_1526264 or oryzae_NC_016616_1_445448_444015. KEGG R04882; MetaNetX MNXR109188.
- H2O0 [oryzae_c] + NAD0 [oryzae_c] + 3-Methoxy-4-hydroxyphenylglycolaldehyde0 [oryzae_c] + 0.01 oryzae_rxn03343_oryzae_c0_oryzae_c upper bound [fraction_reaction] <-> 2 H+0 [oryzae_c] + NADH0 [oryzae_c] + Vanillylmandelic acid0 [oryzae_c] + 0.01 oryzae_rxn03343_oryzae_c0_oryzae_c lower bound [fraction_reaction]. 3-Methoxy-4-hydroxyphenylglycolaldehyde:NAD+ oxidoreductase (EC 1.2.1.3, 1.1.1.70), encoded by oryzae_NC_016616_1_104461_103052 or oryzae_NC_016616_1_1524762_1526264 or oryzae_NC_016616_1_445448_444015. KEGG R04891; MetaNetX MNXR109196.
- H2O0 [oryzae_c] + NAD0 [oryzae_c] + 5-Hydroxyindoleacetaldehyde0 [oryzae_c] + 0.01 oryzae_rxn03354_oryzae_c0_oryzae_c upper bound [fraction_reaction] <-> 2 H+0 [oryzae_c] + NADH0 [oryzae_c] + 5-Hydroxyindoleacetate0 [oryzae_c] + 0.01 oryzae_rxn03354_oryzae_c0_oryzae_c lower bound [fraction_reaction]. 5-Hydroxyindoleacetaldehyde:NAD+ oxidoreductase (EC 1.2.1.3, 1.1.1.70), encoded by oryzae_NC_016616_1_104461_103052 or oryzae_NC_016616_1_1524762_1526264 or oryzae_NC_016616_1_445448_444015. KEGG R04903; MetaNetX MNXR109205.
- H2O0 [oryzae_c] + NAD0 [oryzae_c] + N4-Acetylaminobutanal0 [oryzae_c] + 0.01 oryzae_NABTNO_oryzae_c upper bound [fraction_reaction] <-> 2 H+0 [oryzae_c] + NADH0 [oryzae_c] + 4-Acetamidobutanoate0 [oryzae_c] + 0.01 oryzae_NABTNO_oryzae_c lower bound [fraction_reaction]. N4-Acetylaminobutanal:NAD+ oxidoreductase (EC 1.2.1.3, 1.1.1.70), encoded by oryzae_NC_016616_1_104461_103052 or oryzae_NC_016616_1_1524762_1526264 or oryzae_NC_016616_1_445448_444015. KEGG R05050; MetaNetX MNXR101805.
- H2O0 [oryzae_c] + NAD0 [oryzae_c] + 2-Chloroethanal0 [oryzae_c] + 0.01 oryzae_rxn03598_oryzae_c0_oryzae_c upper bound [fraction_reaction] <-> 2 H+0 [oryzae_c] + NADH0 [oryzae_c] + Chloroacetic acid0 [oryzae_c] + 0.01 oryzae_rxn03598_oryzae_c0_oryzae_c lower bound [fraction_reaction]. Chloroacetaldehyde:NAD+ oxidoreductase (EC 1.2.1.3, 1.1.1.70), encoded by oryzae_NC_016616_1_104461_103052 or oryzae_NC_016616_1_1524762_1526264 or oryzae_NC_016616_1_445448_444015. KEGG R05286; MetaNetX MNXR109457.
- H2O0 [oryzae_c] + NAD0 [oryzae_c] + Perillaldehyde0 [oryzae_c] + 0.01 oryzae_rxn04234_oryzae_c0_oryzae_c upper bound [fraction_reaction] <-> 2 H+0 [oryzae_c] + NADH0 [oryzae_c] + Perillic acid0 [oryzae_c] + 0.01 oryzae_rxn04234_oryzae_c0_oryzae_c lower bound [fraction_reaction]. Aldehyde:NAD+ oxidoreductase (EC 1.2.1.3, 1.1.1.70), encoded by oryzae_NC_016616_1_104461_103052 or oryzae_NC_016616_1_1524762_1526264 or oryzae_NC_016616_1_445448_444015. KEGG R06366; MetaNetX MNXR110183.
- H2O0 [oryzae_c] + NAD0 [oryzae_c] + octanal0 [oryzae_c] + 0.01 oryzae_ALDD8_oryzae_c upper bound [fraction_reaction] <-> 2 H+0 [oryzae_c] + NADH0 [oryzae_c] + octanoate0 [oryzae_c] + 0.01 oryzae_ALDD8_oryzae_c lower bound [fraction_reaction]. 1-octanal dehydrogenase (NAD+) (EC 1.2.1.3, 1.1.1.70), encoded by oryzae_NC_016616_1_104461_103052 or oryzae_NC_016616_1_1524762_1526264 or oryzae_NC_016616_1_445448_444015. MetaNetX MNXR95760.
- H2O0 [oryzae_c] + NAD0 [oryzae_c] + octanal0 [oryzae_c] + 0.01 oryzae_rxn19124_oryzae_c0_oryzae_c upper bound [fraction_reaction] <-> 2 H+0 [oryzae_c] + NADH0 [oryzae_c] + octanoate0 [oryzae_c] + 0.01 oryzae_rxn19124_oryzae_c0_oryzae_c lower bound [fraction_reaction]. fatty aldehyde dehydrogenase (EC 1.2.1.3, 1.1.1.70), encoded by oryzae_NC_016616_1_104461_103052 or oryzae_NC_016616_1_1524762_1526264 or oryzae_NC_016616_1_445448_444015.
- H2O0 [oryzae_c] + NAD0 [oryzae_c] + 3-Butyn-1-al0 [oryzae_c] + 0.01 oryzae_rxn33160_oryzae_c0_oryzae_c upper bound [fraction_reaction] <-> 2 H+0 [oryzae_c] + NADH0 [oryzae_c] + 3-Butynoate0 [oryzae_c] + 0.01 oryzae_rxn33160_oryzae_c0_oryzae_c lower bound [fraction_reaction]. 3-Butyn-1-al:NAD+ oxidoreductase (EC 1.2.1.3, 1.1.1.70), encoded by oryzae_NC_016616_1_104461_103052 or oryzae_NC_016616_1_1524762_1526264 or oryzae_NC_016616_1_445448_444015.
- H2O0 [oryzae_c] + NAD0 [oryzae_c] + D-Glyceraldehyde0 [oryzae_c] + 0.01 oryzae_GLYALDDr_oryzae_c upper bound [fraction_reaction] -> 2 H+0 [oryzae_c] + NADH0 [oryzae_c] + Glycerate0 [oryzae_c]. D-Glyceraldehyde:NAD+ oxidoreductase (EC 1.2.1.3, 1.1.1.70), encoded by oryzae_NC_016616_1_104461_103052 or oryzae_NC_016616_1_1524762_1526264 or oryzae_NC_016616_1_445448_444015. KEGG R01752; MetaNetX MNXR100310.
- H2O0 [oryzae_c] + NADP0 [oryzae_c] + 4-Aminobutanal0 [oryzae_c] + 0.01 oryzae__4ABUTD_oryzae_c upper bound [fraction_reaction] -> 2 H+0 [oryzae_c] + NADPH0 [oryzae_c] + GABA0 [oryzae_c]. 4-Aminobutyraldehyde:NAD+ oxidoreductase (EC 1.2.1.3, 1.1.1.70), encoded by oryzae_NC_016616_1_104461_103052 or oryzae_NC_016616_1_1524762_1526264 or oryzae_NC_016616_1_445448_444015. KEGG R01986; MetaNetX MNXR94991.
- H2O0 [oryzae_c] + NAD0 [oryzae_c] + 4-Aminobutanal0 [oryzae_c] + 0.01 oryzae_ABUTD_oryzae_c upper bound [fraction_reaction] -> 2 H+0 [oryzae_c] + NADH0 [oryzae_c] + GABA0 [oryzae_c]. 4-aminobutanal:NAD+ 1-oxidoreductase (EC 1.2.1.3, 1.1.1.70), encoded by oryzae_NC_016616_1_104461_103052 or oryzae_NC_016616_1_1524762_1526264 or oryzae_NC_016616_1_445448_444015. KEGG R02549; MetaNetX MNXR95191.

Genes: oryzae_NC_016616_1_104461_103052, oryzae_NC_016616_1_1524762_1526264, oryzae_NC_016616_1_445448_444015, oryzae_NC_016616_1_445478_444012

Subsystem: alkane oxidation